EMBL GEMs Rhodobacter sphaeroides ATCC 17025: Citric Acid Cycle
Organism: Rhodobacter sphaeroides ATCC 17025
10 reactions and 9 genes.
The model file names no subsystems; reactions are grouped by the subsystem or pathway that their identifiers have in BiGG, VMH, KEGG or MetaCyc, so a group may be only a fragment of its pathway.

reaction | equation | compartment | EC | gene rule | PMID
AKGDb: Oxoglutarate dehydrogenase (dihydrolipoamide S-succinyltransferase) | CoA + S Succinyldihydrolipoamide => Succinyl-CoA + Dihydrolipoamide | cytosol | 2.3.1.61 | WP_011907144.1 | -
SUCOAS: Succinyl-CoA synthetase (ADP-forming) | ATP + CoA + Succinate <=> ADP + Phosphate + Succinyl-CoA | cytosol | 6.2.1.5 | WP_011907146.1 and WP_011907147.1 | -
FUM: Fumarase | Fumarate + H2O <=> L-Malate | cytosol | 4.2.1.2 | WP_011907774.1 | -
MDH: Malate dehydrogenase | L-Malate + NAD+ <=> H+ + NADH + Oxaloacetate | cytosol | 1.1.1.37 | WP_011907148.1 | -
CS: Citrate synthase | Acetyl-CoA + H2O + Oxaloacetate => Citrate + CoA + H+ | cytosol | 2.3.3.3 | WP_011910034.1 | -
ACONT: Aconitase | Citrate <=> Isocitrate | cytosol | 4.2.1.3 | WP_011907521.1 | -
ACONTb: Aconitase (half-reaction B, Isocitrate hydro-lyase) | Cis-Aconitate + H2O <=> Isocitrate | cytosol | 4.2.1.3 | WP_011907521.1 | -
ICDHyr: Isocitrate dehydrogenase (NADP) | Isocitrate + NADP+ <=> 2-Oxoglutarate + CO2 + NADPH | cytosol | 1.1.1.42 | WP_011909982.1 | -
ACONTa: Aconitase (half-reaction A, Citrate hydro-lyase) | Citrate <=> Cis-Aconitate + H2O | cytosol | 4.2.1.3 | WP_011907521.1 | -
CITL: Citrate lyase | Citrate => Acetate + Oxaloacetate | cytosol | 4.1.3.6 | WP_011910106.1 | -

Genes: WP_011907521.1, WP_011907144.1, WP_011910106.1, WP_011910034.1, WP_011907774.1, WP_011909982.1, WP_011907148.1, WP_011907146.1, WP_011907147.1